# S-Adenosyl-L-Methionine Biosynthesis (SMP0430141)

Organism: Yersinia bercovieri ATCC 43970
Category: Metabolite Pathway / Metabolic
Propagated by homology from SMP0000857

## Summary
S-adenosyl-L-methionine biosynthesis(SAM) is synthesized in the cytosol of the cell from L-methionine and ATP. This reaction is catalyzed by methionine adenosyltransferase. L methione is taken up from the environment through a complex reaction coupled transport and then proceeds too synthesize the s adenosylmethionine through a adenosylmethionine synthase. S-adenosylmethionine then interacts with a hydrogen ion through an adenosylmethionine decarboxylase resulting in a carbon dioxide and a S-adenosyl 3-methioninamine. This compound interacts with a putrescine through a spermidine synthase resulting in a spermidine, a hydrogen ion and a S-methyl-5'-thioadenosine. The latter compound is degraded by interacting with a water molecule through a 5' methylthioadenosine nucleosidase resulting in an adenine and a S-methylthioribose which is then release into the environment